One subsystem of iDT1294 (zoey-rw/soil_microbe_GEMs), a genome-scale metabolic model of an organism or community that the file does not name: 190 reactions and 190 genes.

reaction | equation | compartment | EC | gene rule | PMID
GTP cyclohydrolase I | GTP + H2O => H+ + 2-Amino-4-hydroxy-6-(erythro-1,2,3-trihydroxypropyl)dihydropteridine triphosphate + Formate | unknown | 3.5.4.16 | RPE_RS04005 or RPE_RS11785 | -
Dihydroneopterin triphosphate pyrophosphatase | H2O + 2-Amino-4-hydroxy-6-(erythro-1,2,3-trihydroxypropyl)dihydropteridine triphosphate => H+ + Diphosphate + Dihydroneopterin monophosphate | unknown | 3.6.1.67 | RPE_RS16945 | -
Dihydroneopterin monophosphate dephosphorylase | H2O + Dihydroneopterin monophosphate => Phosphate + Dihydroneopterin | unknown | 3.6.1, 3.6.1.- | RPE_RS17300 | -
Dihydroneopterin aldolase | Dihydroneopterin => Glycolaldehyde + 2 Amino 4 hydroxy 6 hydroxymethyl 7 8 dihydropteridine | unknown | - | RPE_RS09340 | -
2-amino-4-hydroxy-6-hydroxymethyldihydropteridine diphosphokinase | 2 Amino 4 hydroxy 6 hydroxymethyl 7 8 dihydropteridine + ATP <=> H+ + AMP + 2 Amino 4 hydroxy 6 hydroxymethyl 7 8 dihydropteridine diphosphate | unknown | - | RPE_RS09245 | -
Dihydropteroate synthase | 4-Aminobenzoate + 2 Amino 4 hydroxy 6 hydroxymethyl 7 8 dihydropteridine diphosphate => Dihydropteroate + Diphosphate | unknown | 2.5.1.15 | RPE_RS09350 | -
Dihydrofolate synthase | Dihydropteroate + L-Glutamate + ATP => Phosphate + 7,8-Dihydrofolate + ADP + H+ | unknown | 6.3.2.12, 6.3.2.17 | RPE_RS00560 or RPE_RS02295 | -
Dihydrofolate reductase | 7,8-Dihydrofolate + H+ + NADPH => 5,6,7,8-Tetrahydrofolate + NADP+ | unknown | 1.5.1.3 | RPE_RS10920 | -
Dihydropteroate synthase | 4-Aminobenzoate + 2 Amino 4 hydroxy 6 hydroxymethyl 7 8 dihydropteridine => Dihydropteroate + H2O | unknown | - | RPE_RS09350 | -
Dihydroneopterin aldolase reversible | Dihydroneopterin <=> Glycolaldehyde + 6-hydroxymethyl dihydropterin | unknown | 4.1.2.25 | RPE_RS09345 | -
6-hydroxymethyl-dihydropterin pyrophosphokinase | ATP + 6-hydroxymethyl dihydropterin => H+ + AMP + 6-hydroxymethyl-dihydropterin pyrophosphate | unknown | 2.7.6.3 | RPE_RS09340 | -
Dihydropteroate synthase | 4-Aminobenzoate + 6-hydroxymethyl-dihydropterin pyrophosphate => Dihydropteroate + Diphosphate | unknown | 2.5.1.15 | RPE_RS09350 | -
6-carboxy-5,6,7,8-tetrahydropterin synthase | H2O + 2-Amino-4-hydroxy-6-(erythro-1,2,3-trihydroxypropyl)dihydropteridine triphosphate => Inorganic triphosphate + Acetaldehyde + H+ + 6-carboxy-5,6,7,8-tetrahydropterin | unknown | 4.1.2.50 | RPE_RS19715 | -
7-deaza-7-carboxyguanine synthase | H+ + 6-carboxy-5,6,7,8-tetrahydropterin => Ammonium + 7-deaza-7-carboxyguanine | unknown | 4.3.99.3 | RPE_RS04765 | -
7-cyano-7-carbaguanine synthase | ATP + Ammonium + 7-deaza-7-carboxyguanine => Phosphate + ADP + H2O + H+ + 7-cyano-7-carbaguanine | unknown | 6.3.4.20 | RPE_RS14490 | -
7-cyano-7-deazaguanine reductase | 3 H+ + 2 NADPH + 7-cyano-7-carbaguanine => 2 NADP+ + 7-aminomethyl-7-deazaguanine | unknown | 1.7.1.13 | RPE_RS13070 | -
Cobinamide adenyltransferase | H+ + ATP + Cobinamide <=> Inorganic triphosphate + Adenosyl cobinamide | unknown | 2.5.1.17 | RPE_RS24230 | -
Adenosyl cobinamide kinase | ATP + Adenosyl cobinamide => ADP + Adenosyl cobinamide phosphate + H+ | unknown | 2.7.1.156 | RPE_RS11210 | -
Adenosyl cobinamide phosphate guanyltransferase | GTP + Adenosyl cobinamide phosphate + H+ => Adenosine-GDP-cobinamide + Diphosphate | unknown | 2.7.7.62 | RPE_RS11210 | -
Adenosylcobalamin 5'-phosphate synthase | Adenosine-GDP-cobinamide + N1-(alpha-D-ribosyl)-5,6-dimethylbenzimidazole => GMP + H+ + Adenosylcobalamin | unknown | 2.7.8.26 | RPE_RS19240 | -
Cob(I)alamin adenosyltransferase | H+ + ATP + Cob(I)alamin <=> Inorganic triphosphate + Adenosylcobalamin | unknown | 2.5.1.17 | RPE_RS24230 | -
Alkaline phosphatase  Dihydroneopterin | 3 H2O + 2-Amino-4-hydroxy-6-(erythro-1,2,3-trihydroxypropyl)dihydropteridine triphosphate => 3 Phosphate + Dihydroneopterin + 2 H+ | unknown | 3.1.3.1 | RPE_RS00160 | -
Chorismate pyruvate lyase | Chorismate => 4-Hydroxybenzoate + Pyruvate | unknown | 4.1.3.40 | - | -
Hydroxybenzoate octaprenyltransferase | 4-Hydroxybenzoate + All-trans-Octaprenyl diphosphate => Diphosphate + 3-Octaprenyl-4-hydroxybenzoate | unknown | 2.5.1.39 | RPE_RS04405 | -
Octaprenyl-hydroxybenzoate decarboxylase | H+ + 3-Octaprenyl-4-hydroxybenzoate => CO2 + 2-Octaprenylphenol | unknown | 4.1.1.98 | RPE_RS23690 | -
2-Octaprenylphenol hydroxylase (NADPH) | O2 + H+ + NADPH + 2-Octaprenylphenol => H2O + NADP+ + 2-Octaprenyl-6-hydroxyphenol | unknown | - | RPE_RS02040 or RPE_RS14050 | -
2-octaprenyl-6-hydroxyphenol methylase | S-Adenosyl-L-methionine + 2-Octaprenyl-6-hydroxyphenol => S-Adenosyl-L-homocysteine + H+ + 2-Octaprenyl-6-methoxyphenol | unknown | 2.1.1.222 | RPE_RS00790 | -
2-octaprenyl-6-methoxyphenol hydroxylase (NADPH) | O2 + H+ + NADPH + 2-Octaprenyl-6-methoxyphenol => H2O + NADP+ + 2-Octaprenyl-6-methoxy-1,4-benzoquinol | unknown | - | RPE_RS14050 | -
2-Octaprenyl-6-methoxy-benzoquinol methylase | S-Adenosyl-L-methionine + 2-Octaprenyl-6-methoxy-1,4-benzoquinol => S-Adenosyl-L-homocysteine + H+ + 2-Octaprenyl-3-methyl-6-methoxy- 1,4-benzoquinol | unknown | 2.1.1.201 | RPE_RS02360 | -
2-Octaprenyl-3-methyl-6-methoxy-1,4-benzoquinol hydroxylase (NADPHl) | O2 + H+ + NADPH + 2-Octaprenyl-3-methyl-6-methoxy- 1,4-benzoquinol => H2O + NADP+ + 2-Octaprenyl-3-methyl-5-hydroxy-6-methoxy-1,4-benzoquinol | unknown | - | RPE_RS02040 | -
3-Dimethylubiquinonol 3-methyltransferase | S-Adenosyl-L-methionine + 2-Octaprenyl-3-methyl-5-hydroxy-6-methoxy-1,4-benzoquinol => S-Adenosyl-L-homocysteine + H+ + Ubiquinol-8 | unknown | 2.1.1.64 | RPE_RS00790 | -
2-Octaprenylphenol hydroxylase | 0.5 O2 + 2-Octaprenylphenol => 2-Octaprenyl-6-hydroxyphenol | unknown | - | RPE_RS02355 | -
1-deoxy-D-xylulose 5-phosphate synthase | Pyruvate + H+ + Glyceraldehyde 3-phosphate => 1-deoxy-D-xylulose 5-phosphate + CO2 | unknown | 2.2.1.7 | RPE_RS05390 | -
1-deoxy-D-xylulose reductoisomerase | 1-deoxy-D-xylulose 5-phosphate + H+ + NADPH => 2-C-methyl-D-erythritol 4-phosphate + NADP+ | unknown | 1.1.1.267 | RPE_RS12835 | -
2-C-methyl-D-erythritol 4-phosphate cytidylyltransferase | H+ + 2-C-methyl-D-erythritol 4-phosphate + CTP => 4-(cytidine 5'-diphospho)-2-C-methyl-D-erythritol + Diphosphate | unknown | 2.7.7.60 | RPE_RS13835 | -
4-(cytidine 5'-diphospho)-2-C-methyl-D-erythritol kinase | 4-(cytidine 5'-diphospho)-2-C-methyl-D-erythritol + ATP => 2-phospho-4-(cytidine 5'-diphospho)-2-C-methyl-D-erythritol + ADP + H+ | unknown | 2.7.1.148 | RPE_RS22075 | -
2-C-methyl-D-erythritol 2,4-cyclodiphosphate synthase | 2-phospho-4-(cytidine 5'-diphospho)-2-C-methyl-D-erythritol => CMP + 2-C-methyl-D-erythritol 2,4-cyclodiphosphate | unknown | 4.6.1.12 | RPE_RS13835 | -
2C-methyl-D-erythritol 2,4 cyclodiphosphate dehydratase | H+ + 2-C-methyl-D-erythritol 2,4-cyclodiphosphate + 2 Flavodoxin reduced => H2O + 1-hydroxy-2-methyl-2-(E)-butenyl 4-diphosphate + 2 Flavodoxin semi oxidized | unknown | - | RPE_RS00925 and RPE_RS03730 | -
1-hydroxy-2-methyl-2-(E)-butenyl 4-diphosphate reductase (dmpp) | NADH + H+ + 1-hydroxy-2-methyl-2-(E)-butenyl 4-diphosphate => H2O + Dimethylallyl diphosphate + NAD+ | unknown | 1.17.1.2 | RPE_RS09145 or RPE_RS20640 | -
Dimethylallyltranstransferase | Dimethylallyl diphosphate + Isopentenyl diphosphate => Diphosphate + Geranyl diphosphate | unknown | 2.5.1.1 | RPE_RS00885 | -
Geranyltranstransferase | Geranyl diphosphate + Isopentenyl diphosphate => Farnesyl diphosphate + Diphosphate | unknown | 2.5.1.10 | RPE_RS00885 | -
Undecaprenyl diphosphate synthase | Farnesyl diphosphate + 8 Isopentenyl diphosphate => 8 Diphosphate + Undecaprenyl diphosphate | unknown | 2.5.1, 2.5.1.31, 2.5.1. | RPE_RS12815 | -
Heme O synthase | Farnesyl diphosphate + H2O + Protoheme <=> Diphosphate + Heme O C49H56FeN4O5 | unknown | 2.5.1.- | RPE_RS23745 | -
Octaprenyl pyrophosphate synthase | Farnesyl diphosphate + 5 Isopentenyl diphosphate => 5 Diphosphate + All-trans-Octaprenyl diphosphate | unknown | 2.5.1.90 | RPE_RS15565 | -
Isopentenyl-diphosphate D-isomerase | Isopentenyl diphosphate <=> Dimethylallyl diphosphate | unknown | 5.3.3.2 | - | -
1-hydroxy-2-methyl-2-(E)-butenyl 4-diphosphate reductase (ipdp) | NADH + H+ + 1-hydroxy-2-methyl-2-(E)-butenyl 4-diphosphate => H2O + NAD+ + Isopentenyl diphosphate | unknown | 1.17.1.2 | RPE_RS09145 or RPE_RS20640 | -
Pyridoxine 5'-phosphate synthase | 1-deoxy-D-xylulose 5-phosphate + NAD+ + O-Phospho-4-hydroxy-L-threonine => Phosphate + CO2 + NADH + 2 H2O + H+ + Pyridoxine 5'-phosphate | unknown | - | RPE_RS15195 | -
Pyridoxine 5'-phosphate oxidase | O2 + Pyridoxine 5'-phosphate <=> Pyridoxal 5'-phosphate + Hydrogen peroxide | unknown | 1.4.3.5 | RPE_RS22950 | -
Alanine transaminase | Pyridoxal 5'-phosphate + L-Alanine => Pyruvate + Pyridoxamine 5'-phosphate | unknown | - | RPE_RS14110 or RPE_RS08210 | -
Pyridoxamine 5'-phosphate oxidase | O2 + H2O + Pyridoxamine 5'-phosphate => Pyridoxal 5'-phosphate + Ammonium + Hydrogen peroxide | unknown | 1.4.3.5 | RPE_RS22950 | -
Pyridoxal 5-phosphate phosphatase | Pyridoxal 5'-phosphate + H2O => Phosphate + Pyridoxal | unknown | 3.1.3.74 | - | -
D-alanine transaminase | Pyridoxal 5'-phosphate + D-Alanine <=> Pyruvate + Pyridoxamine 5'-phosphate | unknown | - | RPE_RS14110 or RPE_RS08210 | -
Hypothetical enyme | H2O + Pyridoxamine 5'-phosphate => Phosphate + Pyridoxamine | unknown | 3.1.3.74 | - | -
Pyridoxine 5-phosphate phosphatase | H2O + Pyridoxine 5'-phosphate => Phosphate + Pyridoxine | unknown | 3.1.3.74 | - | -
Thiazole phosphate synthesis | 1-deoxy-D-xylulose 5-phosphate + L-Cysteine + L-Tyrosine + ATP => CO2 + L-Alanine + H2O + H+ + AMP + Diphosphate + 4-Hydroxy-benzyl alcohol + 4-Methyl-5-(2-phosphoethyl)-thiazole | unknown | - | RPE_RS10385 | -
Thiamine-phosphate diphosphorylase | 2-Methyl-4-amino-5-hydroxymethylpyrimidine diphosphate + H+ + 4-Methyl-5-(2-phosphoethyl)-thiazole => Thiamin monophosphate + Diphosphate | unknown | 2.5.1.3 | RPE_RS10385 | -
Thiamine-phosphate kinase | Thiamin monophosphate + ATP => ADP + Thiamine diphosphate | unknown | 2.7.4.16 | RPE_RS14140 | -
8-amino-7-oxononanoate synthase | L-Alanine + Pimeloyl-[acyl-carrier protein] <=> Acyl carrier protein + CO2 + 8-Amino-7-oxononanoate | unknown | 2.3.1.47 | RPE_RS17040 | -
Adenosylmethionine-8-amino-7-oxononanoate transaminase | S-Adenosyl-L-methionine + 8-Amino-7-oxononanoate <=> 7,8-Diaminononanoate + S-Adenosyl-4-methylthio-2-oxobutanoate | unknown | 2.6.1.62 | RPE_RS17050 | -
Dethiobiotin synthase | CO2 + ATP + 7,8-Diaminononanoate => Phosphate + ADP + 3 H+ + Dethiobiotin | unknown | 6.3.3.3 | RPE_RS17045 | -
Biotin synthase | S-Adenosyl-L-methionine + Dethiobiotin + [2Fe-2S] iron-sulfur cluster => H+ + 5'-Deoxyadenosine + L-Methionine + Biotin + [2Fe-1S] desulfurated iron-sulfur cluster | unknown | - | RPE_RS11070 | -
SUF [2Fe-2S] regeneration | H2O + ATP + [2Fe-1S] desulfurated iron-sulfur cluster + SufSE with bound sulfur + SufBCD scaffold complex => Phosphate + ADP + 5 H+ + SufBCD with bound [2Fe-2S] cluster + SufSE sulfur acceptor complex | unknown | - | RPE_RS14880 and RPE_RS14885 and RPE_RS14890 and RPE_RS14895 and RPE_RS14900 and RPE_RS14910 | -
SUF [2Fe-2S] Synthesis II | 2 Fe2+ + H2O + ATP + FADH2 + SufBCD with bound [2Fe-2S] cluster + 2 SufSE with bound sulfur => Phosphate + ADP + 7 H+ + FAD + 2 SufSE sulfur acceptor complex + SufBCD with two bound [2Fe-2S] clusters | unknown | - | RPE_RS14880 and RPE_RS14885 and RPE_RS14890 and RPE_RS14895 and RPE_RS14900 and RPE_RS14910 | -
SUF [4Fe-4S] Reduction | 2 H+ + FADH2 + SufBCD with two bound [2Fe-2S] clusters => FAD + SufBCD with bound [4Fe-4S] cluster | unknown | - | RPE_RS14880 and RPE_RS14885 and RPE_RS14890 and RPE_RS14895 and RPE_RS14900 and RPE_RS14910 | -
SUF [4Fe-4S] Transfer | 4 H+ + SufBCD with bound [4Fe-4S] cluster => [4Fe-4S] iron-sulfur cluster + SufBCD scaffold complex | unknown | - | RPE_RS14880 and RPE_RS14885 and RPE_RS14890 and RPE_RS14895 and RPE_RS14900 and RPE_RS14910 | -
Lipoate synthase | H+ + 2 S-Adenosyl-L-methionine + NAD+ + Octanoate (protein bound) + [4Fe-4S] iron-sulfur cluster => 2 Fe2+ + NADH + 2 5'-Deoxyadenosine + 2 L-Methionine + Lipoate (protein bound) + [2Fe-2S] iron-sulfur cluster | unknown | - | RPE_RS13820 | -
5'-deoxyadenosine nuclosidase | H2O + 5'-Deoxyadenosine => Adenine + 5'-deoxyribose | unknown | - | - | -
Ferrochelatase | Fe2+ + Protoporphyrin => 2 H+ + Protoheme | unknown | 4.99.1.1 | RPE_RS24020 | -
SUF [2Fe-2S] Synthesis | 2 Fe2+ + H2O + ATP + FADH2 + 2 SufSE with bound sulfur + SufBCD scaffold complex => Phosphate + ADP + 7 H+ + FAD + SufBCD with bound [2Fe-2S] cluster + 2 SufSE sulfur acceptor complex | unknown | - | RPE_RS14880 and RPE_RS14885 and RPE_RS14890 and RPE_RS14895 and RPE_RS14900 and RPE_RS14910 | -
SUF [2Fe-2S] Transfer | 4 H+ + SufBCD with bound [2Fe-2S] cluster => [2Fe-2S] iron-sulfur cluster + SufBCD scaffold complex | unknown | - | RPE_RS14880 and RPE_RS14885 and RPE_RS14890 and RPE_RS14895 and RPE_RS14900 and RPE_RS14910 | -
SUF Cysteine desulfuration | L-Cysteine + SufSE sulfur acceptor complex => L-Alanine + SufSE with bound sulfur | unknown | - | RPE_RS14890 and RPE_RS14895 | -
Sirohydrochlorin ferrochelatase | Fe2+ + Sirohydrochlorin => 3 H+ + Siroheme | unknown | 4.99.1.4 | RPE_RS08865 | -
Biotin acetyl CoA carboxylase ligase | H+ + ATP + Biotin => Diphosphate + Biotinyl 5 AMP | unknown | 6.2.1.11, 6.3.4.10, 6.3.4.11 | RPE_RS12730 | -
Biotin synthase (ala-L producing) | L-Cysteine + Dethiobiotin => L-Alanine + 2 H+ + Biotin | unknown | - | RPE_RS11070 | -
3-methyl-2-oxobutanoate hydroxymethyltransferase | 5,10-Methylenetetrahydrofolate + H2O + 3-Methyl-2-oxobutanoate => 2-Dehydropantoate + 5,6,7,8-Tetrahydrofolate | unknown | 2.1.2.11 | RPE_RS16785 | -
2-dehydropantoate 2-reductase | 2-Dehydropantoate + H+ + NADPH <=> (R)-Pantoate + NADP+ | unknown | 1.1.1.169 | RPE_RS00090 or RPE_RS09815 | -
Pantothenate synthase | Beta-Alanine + ATP + (R)-Pantoate => (R)-Pantothenate + H+ + AMP + Diphosphate | unknown | 6.3.2.1 | RPE_RS17105 | -
Pantothenate kinase | (R)-Pantothenate + ATP => D-4'-Phosphopantothenate + ADP + H+ | unknown | 2.7.1.33 | RPE_RS01825 | -
Phosphopantothenate-cysteine ligase | D-4'-Phosphopantothenate + CTP + L-Cysteine => CMP + N-((R)-4-Phosphopantothenoyl)-L-cysteine + H+ + Diphosphate | unknown | 6.3.2.5 | RPE_RS02345 | -
Phosphopantothenoylcysteine decarboxylase | N-((R)-4-Phosphopantothenoyl)-L-cysteine + H+ => CO2 + Pantetheine 4'-phosphate | unknown | 4.1.1.36 | RPE_RS02345 | -
Pantetheine-phosphate adenylyltransferase | Pantetheine 4'-phosphate + H+ + ATP => Dephospho-CoA + Diphosphate | unknown | 2.7.7.3 | RPE_RS13890 | -
Dephospho-CoA kinase | Dephospho-CoA + ATP => CoA + ADP + H+ | unknown | 2.7.1.24 | RPE_RS01895 | -
Triphosphoribosyl-dephospho-CoA synthase | Dephospho-CoA + ATP => Adenine + 2'-(5''-triphosphoribosyl)-3'-dephospho-CoA | unknown | 2.4.2.52 | RPE_RS17200 | -
Glutamyl-tRNA reductase | H+ + NADPH + L-Glutamyl-tRNA(Glu) => TRNA (Glu) + L-Glutamate 1-semialdehyde + NADP+ | unknown | 1.2.1.70 | RPE_RS01340 | -
Glutamate-1-semialdehyde aminotransferase | L-Glutamate 1-semialdehyde <=> 5-Amino-4-oxopentanoate | unknown | 5.4.3.8 | RPE_RS09125 or RPE_RS24405 | -
Porphobilinogen synthase | 2 5-Amino-4-oxopentanoate => 2 H2O + H+ + Porphobilinogen | unknown | 4.2.1.24 | RPE_RS01395 or RPE_RS15115 | -
Hydroxymethylbilane synthase | H2O + 4 Porphobilinogen => 4 Ammonium + Hydroxymethylbilane | unknown | 2.5.1.61, 4.3.1.8 | RPE_RS06585 | -
Uroporphyrinogen-III synthase | Hydroxymethylbilane => H2O + Uroporphyrinogen III | unknown | 4.2.1.75 | RPE_RS21085 | -
Uroporphyrinogen decarboxylase (uroporphyrinogen III) | 4 H+ + Uroporphyrinogen III => 4 CO2 + Coproporphyrinogen III | unknown | 4.1.1.37 | RPE_RS06625 | -
Oxygen Independent coproporphyrinogen-III oxidase | 2 S-Adenosyl-L-methionine + Coproporphyrinogen III => 2 CO2 + 2 5'-Deoxyadenosine + Protoporphyrinogen IX + 2 L-Methionine | unknown | 1.3.98.3, 1.3.99.22 | RPE_RS19685 | - Closed in the default model.
Protoporphyrinogen oxidase (aerobic) | 1.5 O2 + Protoporphyrinogen IX => 3 H2O + Protoporphyrin | unknown | 1.3.3.4 | RPE_RS01895 | -
Coproporphyrinogen oxidase (O2 required) | O2 + 2 H+ + Coproporphyrinogen III => 2 CO2 + 2 H2O + Protoporphyrinogen IX | unknown | 1.3.3.3 | RPE_RS06650 | -
Oxygen Independent coproporphyrinogen-III oxidase | 2 S-Adenosyl-L-methionine + Coproporphyrinogen III + 2 NADPH + 2 Ferredoxin (oxidized form 4:2) => 2 CO2 + 2 H+ + 2 5'-Deoxyadenosine + Protoporphyrinogen IX + 2 L-Methionine + 2 NADP+ + 2 Ferredoxin (reduced form 4:2) | unknown | - | RPE_RS01780 | -
Ferredoxin : nadp reductase | NADH + H+ + 2 NADP+ + Ferredoxin (reduced form 4:2) => NAD+ + 2 NADPH + Ferredoxin (oxidized form 4:2) | unknown | - | - | -
Uroporphyrinogen methyltransferase | 2 S-Adenosyl-L-methionine + Uroporphyrinogen III => 2 S-Adenosyl-L-homocysteine + H+ + Dihydrosirohydrochlorin | unknown | 2.1.1.107 | RPE_RS11125 | -
Sirohydrochlorin dehydrogenase (NAD) | NAD+ + Dihydrosirohydrochlorin => NADH + H+ + Sirohydrochlorin | unknown | 1.3.1.76 | RPE_RS08865 | -
Hydroxymethylbilane synthase | H2O + 4 Porphobilinogen => 4 Ammonium + Hydroxymethylbilane | unknown | - | RPE_RS06585 | -
Aspartate 1-decarboxylase | L-Aspartate + H+ => Beta-Alanine + CO2 | unknown | 4.1.1.11, 4.1.1.15 | - | -
L-aspartate oxidase | O2 + L-Aspartate => Iminoaspartate + H+ + Hydrogen peroxide | unknown | 1.4.3.16 | RPE_RS21995 | -
Quinolinate synthase | Iminoaspartate + Dihydroxyacetone phosphate => Phosphate + Quinolinate + 2 H2O | unknown | 2.5.1.72 | RPE_RS21940 | -
Nicotinate-nucleotide diphosphorylase (carboxylating) | Quinolinate + 2 H+ + 5-Phospho-alpha-D-ribose 1-diphosphate => CO2 + Diphosphate + Nicotinate D-ribonucleotide | unknown | 2.4.2.19 | RPE_RS22000 | -
Nicotinic acid mononucleotide pyrophosphorylase | Nicotinate + H2O + ATP + 5-Phospho-alpha-D-ribose 1-diphosphate <=> Phosphate + ADP + Diphosphate + Nicotinate D-ribonucleotide | unknown | 6.3.4.21 | RPE_RS14490 | -
Nicotinate-nucleotide dimethylbenzimidazole phosphoribosyltransferase | Nicotinate D-ribonucleotide + 5,6-Dimethylbenzimidazole => Nicotinate + H+ + N1-(5-Phospho-alpha-D-ribosyl)-5,6-dimethylbenzimidazole | unknown | 2.4.2.21 | RPE_RS19225 | -
Alpha-ribazole 5-phosphate phosphatase | H2O + N1-(5-Phospho-alpha-D-ribosyl)-5,6-dimethylbenzimidazole => Phosphate + N1-(alpha-D-ribosyl)-5,6-dimethylbenzimidazole | unknown | 3.1.3.73 | RPE_RS19235 | -
5'-nucleotidase | H2O + Nicotinate D-ribonucleotide => Phosphate + Nicotinate D-ribonucleoside | unknown | 3.1.3.-, 3.1.3.5 | RPE_RS05405 or RPE_RS13560 | -
3,4-Dihydroxy-2-butanone-4-phosphate synthase | D-Ribulose 5-phosphate => 3,4-dihydroxy-2-butanone 4-phosphate + H+ + Formate | unknown | 4.1.99.12 | RPE_RS21785 | -
Riboflavin synthase | 3,4-dihydroxy-2-butanone 4-phosphate + 4-(1-D-Ribitylamino)-5-aminouracil => Phosphate + 2 H2O + 6,7-Dimethyl-8-(1-D-ribityl)lumazine | unknown | 2.5.1.78, 2.5.1.9 | RPE_RS14130 | -
Glutathione oxidoreductase | H+ + Oxidized glutathione + NADPH <=> NADP+ + 2 Reduced glutathione | unknown | 1.8.1.7 | RPE_RS09985 | -
Formaldehyde glutathione ligase (spontaneous) | Reduced glutathione + Formaldehyde <=> Hydroxymethylglutathione | unknown | 4.4.1.22 | - | -
Formaldehyde dehydrogenase | NAD+ + Hydroxymethylglutathione => NADH + H+ + S-Formylglutathione | unknown | 1.1.1, 1.1.1.284 | RPE_RS23385 | -
S-Formylglutathione hydralase | H2O + S-Formylglutathione => H+ + Formate + Reduced glutathione | unknown | 3.1.2.12 | RPE_RS23395 | -
NAD kinase | NAD+ + ATP => ADP + H+ + NADP+ | unknown | 2.7.1.23 | RPE_RS11840 | -
4-amino-4-deoxychorismate synthase | L-Glutamine + Chorismate => 4-amino-4-deoxychorismate + L-Glutamate | unknown | 2.6.1.85 | RPE_RS22200 | -
4-aminobenzoate synthase | 4-amino-4-deoxychorismate => 4-Aminobenzoate + Pyruvate + H+ | unknown | 4.1.3.38 | - | -
P-aminobenzoyl-glutamate hydrolase | H2O + 4-aminobenzoyl-glutamate <=> 4-Aminobenzoate + L-Glutamate | unknown | - | RPE_RS09175 | -
O-Phospho-4-hydroxy-L-threonine:2-oxoglutarate aminotransferase | L-Glutamate + 2-Oxo-3-hydroxy-4-phosphobutanoate <=> 2-Oxoglutarate + O-Phospho-4-hydroxy-L-threonine | unknown | 2.6.1.52 | RPE_RS20800 | -
2-succinyl-5-enolpyruvyl-6-hydroxy-3-cyclohexene-1-carboxylate synthase | H+ + Isochorismate + 2-Oxoglutarate => 2-succinyl-5-enolpyruvyl-6-hydroxy-3-cyclohexene-1-carboxylate + CO2 | unknown | 2.2.1.9 | - | -
2-succinyl-6-hydroxy-2,4-cyclohexadiene 1-carboxylate synthase | 2-succinyl-5-enolpyruvyl-6-hydroxy-3-cyclohexene-1-carboxylate => Pyruvate + 2-Succinyl-6-hydroxy-2,4-cyclohexadiene-1-carboxylate | unknown | 4.2.99.20 | RPE_RS22410 or RPE_RS22420 | -
O-succinylbenzoate-CoA synthase | 2-Succinyl-6-hydroxy-2,4-cyclohexadiene-1-carboxylate => H2O + O-Succinylbenzoate | unknown | 4.2.1.113 | RPE_RS06780 | -
O-succinylbenzoate-CoA ligase | CoA + ATP + O-Succinylbenzoate => AMP + Diphosphate + O-Succinylbenzoyl-CoA | unknown | 6.2.1.26 | RPE_RS02975 or RPE_RS04085 or RPE_RS11235 or RPE_RS11790 | -
1,4-dihydroxy-2-napthoyl-CoA synthase | H+ + O-Succinylbenzoyl-CoA => 1,4-dihydroxy-2-napthoyl-CoA + H2O | unknown | - | RPE_RS03050 or RPE_RS03055 or RPE_RS04925 or RPE_RS05390 or RPE_RS09175 or RPE_RS11315 or RPE_RS11535 or RPE_RS14335 or RPE_RS18895 or RPE_RS20540 | -
1,4-dihydroxy-2-napthoyl-CoA thioesterase | 1,4-dihydroxy-2-napthoyl-CoA + H2O => CoA + H+ + 1,4-Dihydroxy-2-naphthoate | unknown | - | - | -
4-Hydroxy-L-threonine synthase | H2O + O-Phospho-4-hydroxy-L-threonine => Phosphate + 4-Hydroxy-L-threonine | unknown | 4.2.3, 4.2.3.1 | RPE_RS23775 | -
Gamma-glutamylcysteine synthetase | L-Glutamate + L-Cysteine + ATP => Phosphate + ADP + H+ + Gamma-L-Glutamyl-L-cysteine | unknown | 6.3.2.2 | RPE_RS03385 | -
Glutathione synthetase | Gamma-L-Glutamyl-L-cysteine + ATP + Glycine => Phosphate + ADP + H+ + Reduced glutathione | unknown | 6.3.2.3 | RPE_RS01800 | -
Erythrose 4-phosphate dehydrogenase | H2O + NAD+ + D-Erythrose 4-phosphate => NADH + 2 H+ + 4-Phospho-D-erythronate | unknown | 1.2.1.72 | RPE_RS01700 | -
Erythronate 4-phosphate (4per) dehydrogenase | 4-Phospho-D-erythronate + NAD+ => NADH + H+ + 2-Oxo-3-hydroxy-4-phosphobutanoate | unknown | 1.1.1.290 | RPE_RS00225 or RPE_RS03015 or RPE_RS04425 or RPE_RS08905 or RPE_RS11005 or RPE_RS11345 or RPE_RS11390 or RPE_RS16125 or RPE_RS16745 or RPE_RS18055 or RPE_RS18260 or RPE_RS18465 or RPE_RS18470 or RPE_RS22245 or RPE_RS22640 or RPE_RS22950 or RPE_RS23460 | -
Malonyl-CoA methyltransferase | Malonyl CoA + S-Adenosyl-L-methionine => S-Adenosyl-L-homocysteine + Malonyl-CoA methyl ester | unknown | - | - | -
3-Oxo-glutaryl-[ACP] methyl ester synthase | Malonyl-[acyl-carrier protein] + H+ + Malonyl-CoA methyl ester => CoA + CO2 + 3-Oxo-glutaryl-[acyl-carrier protein] methyl ester | unknown | - | RPE_RS01290 or RPE_RS03715 or RPE_RS10130 or RPE_RS10135 or RPE_RS14195 or RPE_RS16575 | -
3-Oxo-glutaryl-[ACP] methyl ester reductase | H+ + NADPH + 3-Oxo-glutaryl-[acyl-carrier protein] methyl ester => NADP+ + 3-Hydroxyglutaryl-[acyl-carrier protein] methyl ester | unknown | - | RPE_RS16585 | -
3-Oxo-glutaryl-[ACP] methyl ester dehydratase | 3-Hydroxyglutaryl-[acyl-carrier protein] methyl ester => H2O + Enoylglutaryl-[acyl-carrier protein] methyl ester | unknown | 4.2.1.59 | RPE_RS12855 | -
Enoylglutaryl-[ACP] methyl ester reductase | H+ + NADPH + Enoylglutaryl-[acyl-carrier protein] methyl ester => NADP+ + Glutaryl-[acyl-carrier protein] methyl ester | unknown | 1.3.1.10 | RPE_RS01285 or RPE_RS15865 or RPE_RS22935 | -
3-Oxo-pimeloyl-[ACP] methyl ester synthase | Malonyl-[acyl-carrier protein] + H+ + Glutaryl-[acyl-carrier protein] methyl ester => Acyl carrier protein + CO2 + 3-Oxo-pimeloyl-[acyl-carrier protein] methyl ester | unknown | - | RPE_RS10130 or RPE_RS16575 | -
3-Oxo-pimeloyl-[ACP] methyl ester reductase | H+ + NADPH + 3-Oxo-pimeloyl-[acyl-carrier protein] methyl ester => NADP+ + 3-Hydroxypimeloyl-[acyl-carrier protein] methyl ester | unknown | - | RPE_RS16585 | -
3-Oxo-pimeloyl-[ACP] methyl ester dehydratase | 3-Hydroxypimeloyl-[acyl-carrier protein] methyl ester => H2O + Enoylpimeloyl-[acyl-carrier protein] methyl ester | unknown | 4.2.1.59 | RPE_RS12855 | -
Enoylpimeloyl-[ACP] methyl ester reductase | H+ + NADPH + Enoylpimeloyl-[acyl-carrier protein] methyl ester => NADP+ + Pimeloyl-[acyl-carrier protein] methyl ester | unknown | 1.3.1.10 | RPE_RS01285 or RPE_RS15865 or RPE_RS22935 | -
Pimeloyl-[ACP] methyl ester esterase | H2O + Pimeloyl-[acyl-carrier protein] methyl ester => Pimeloyl-[acyl-carrier protein] + Methanol | unknown | 3.1.1.85 | - | -
Lipoyl(octanoyl) transferase | Octanoyl-ACP (n-C8:0ACP) + H+ => Acyl carrier protein + Octanoate (protein bound) | unknown | - | RPE_RS17225 | -
L-aspartate oxidase | L-Aspartate + Fumarate => Iminoaspartate + Succinate + H+ | unknown | 1.5.99 | RPE_RS21995 | -
Acid phosphatase (FMN) | H2O + FMN => Phosphate + Riboflavin | unknown | - | RPE_RS00160 | -
Acyl-carrier protein synthase | CoA + Apoprotein => Acyl carrier protein + H+ + Adenosine 3',5'-bisphosphate | unknown | 2.7.8.7 | RPE_RS15190 | -
S-adenosylmethione:2-demthylmenaquinole methyltransferase (menaquinone 8) | S-Adenosyl-L-methionine + 2-Demethylmenaquinol 8 => S-Adenosyl-L-homocysteine + H+ + Menaquinol 8 | unknown | 2.1.1.163 | RPE_RS15250 | -
4-amino-2-methyl-5-phosphomethylpyrimidine synthetase | H2O + NAD+ + 5-amino-1-(5-phospho-D-ribosyl)imidazole => NADH + 3 H+ + 2 Formate + 4-Amino-2-methyl-5-phosphomethylpyrimidine | unknown | - | RPE_RS10380 | -
Phosphomethylpyrimidine kinase | ATP + 4-Amino-2-methyl-5-phosphomethylpyrimidine => 2-Methyl-4-amino-5-hydroxymethylpyrimidine diphosphate + ADP | unknown | 2.7.4.7 | RPE_RS07365 | -
L-aspartate oxidase | L-Aspartate + Ubiquinone-8 => Iminoaspartate + H+ + Ubiquinol-8 | unknown | - | RPE_RS21995 | -
L-aspartate oxidase | L-Aspartate + Menaquinone 8 => Iminoaspartate + H+ + Menaquinol 8 | unknown | - | RPE_RS21995 | -
Cyclic pyranopterin monophosphate synthase | GTP + H2O => Diphosphate + Cyclic pyranopterin monophosphate | unknown | 4.1.99.18 | RPE_RS12985 | -
Molybdopterin synthase | Copper + Cyclic pyranopterin monophosphate + 2 MoaD Protein with thiocarboxylate => 5 H+ + Molybdopterin + 2 MoaD Protein with carboxylate | unknown | - | RPE_RS04670 and RPE_RS04665 | -
Molybdopterin synthase sulfurylase | H+ + ATP + MoaD Protein with carboxylate => Diphosphate + MoaD Protein with bound AMP | unknown | - | RPE_RS01225 | -
Molybdopterin adenylyltransferase | H+ + ATP + Molybdopterin => Diphosphate + Adenylated molybdopterin | unknown | 2.7.7.75 | RPE_RS22120 | -
Bis-molybdenum cofactor synthase | Adenylated molybdopterin + Molybdenum cofactor => Copper + AMP + Bis-molybdenum cofactor | unknown | - | RPE_RS12900 | -
Bis-molybdopterin guanine dinucleotide synthase (single GDP) | GTP + H+ + Bis-molybdenum cofactor => Diphosphate + Bis-molybdopterin mono-guanine dinucleotide | unknown | - | RPE_RS18655 and (RPE_RS08370 or RPE_RS12900) | -
Bis-molybdopterin guanine dinucleotide synthase | GTP + H+ + Bis-molybdopterin mono-guanine dinucleotide => Diphosphate + Bis-molybdopterin guanine dinucleotide | unknown | - | RPE_RS18655 and (RPE_RS08370 or RPE_RS12900) | -
Tungsten bispterin cofactor synthase | Adenylated molybdopterin + Tungsten binding cofactor => Copper + AMP + Tungsten bispterin cofactor | unknown | - | RPE_RS12900 | -
Tungsten bispterin guanine dinucleotide synthase (single GDP) | GTP + H+ + Tungsten bispterin cofactor => Diphosphate + Tungsten bispterin cofactor mono-guanine dinucleotide | unknown | - | RPE_RS08370 or RPE_RS18655 | -
Tungsten bispterin guanine dinucleotide synthase | GTP + H+ + Tungsten bispterin cofactor mono-guanine dinucleotide => Diphosphate + Tungsten bispterin cofactor guanine dinucleotide | unknown | - | RPE_RS08370 or RPE_RS18655 | -
Molybdenum cofactor synthase | 2 H+ + Molybdate + Adenylated molybdopterin => Copper + H2O + AMP + Molybdenum cofactor | unknown | - | RPE_RS12900 | -
Molybdopterin guanine dinucleotide synthase | GTP + H+ + Molybdenum cofactor => Diphosphate + Molybdopterin guanine dinucleotide | unknown | - | RPE_RS05180 | -
Tungsten pterin cofactor synthase | 2 H+ + Adenylated molybdopterin + Tungstate => Copper + H2O + AMP + Tungsten binding cofactor | unknown | - | RPE_RS12900 | -
2,3-dihydro-2,3-dihydroxybenzoate dehydrogenase | NAD+ + 2,3-Dihydro-2,3-dihydroxybenzoate <=> NADH + H+ + 2,3-Dihydroxybenzoate | unknown | 1.3.1.28 | RPE_RS00265 or RPE_RS00590 or RPE_RS00840 or RPE_RS01465 or RPE_RS04500 or RPE_RS11390 or RPE_RS11500 or RPE_RS12915 or RPE_RS14105 or RPE_RS16175 or RPE_RS16585 or RPE_RS18115 or RPE_RS18470 or RPE_RS19585 or RPE_RS22255 or RPE_RS23565 | -
2,3-dihydroxybenzoate adenylate synthase | H+ + ATP + 2,3-Dihydroxybenzoate => Diphosphate + (2,3-Dihydroxybenzoyl)adenylate | unknown | 2.7.7.58 | RPE_RS14025 | -
Dihydromonapterin reductase | H+ + NADPH + Dihydromonapterin => NADP+ + Tetrahydromonapterin | unknown | - | RPE_RS22695 | -
FAD reductase | H+ + FAD + NADPH => NADP+ + FADH2 | unknown | 1.5.1.30, 1.5.1.45 | RPE_RS15805 | -
GDP diphosphokinase | GDP + ATP => H+ + AMP + Guanosine 3',5'-bis(diphosphate) | unknown | 2.7.6.5 | RPE_RS15200 | -
Guanosine-3',5'-bis(diphosphate) 3'-diphosphatase | H2O + Guanosine 3',5'-bis(diphosphate) => GDP + Diphosphate | unknown | 3.1.7.2 | RPE_RS15200 | -
Glutathione hydralase (periplasmic) | H2O + Reduced glutathione => L-Glutamate + Cys Gly | unknown | 3.4.19, 3.4.19.13 | RPE_RS06890 | -
GTP diphosphokinase | GTP + ATP => H+ + AMP + Guanosine 3'-diphosphate 5'-triphosphate | unknown | 2.7.6.5 | RPE_RS15200 | -
Guanosine 3'-diphosphate 5'-triphosphate 3'-diphosphatase | H2O + Guanosine 3'-diphosphate 5'-triphosphate => GTP + Diphosphate | unknown | 3.1.7.2 | RPE_RS15200 | -
Guanosine-5'-triphosphate,3'-diphosphate diphosphatase | H2O + Guanosine 3'-diphosphate 5'-triphosphate => Phosphate + H+ + Guanosine 3',5'-bis(diphosphate) | unknown | 3.6.1.11, 3.6.1.40 | RPE_RS16450 or RPE_RS16415 | -
Hydroxymethylpyrimidine kinase (ATP) | ATP + 4-Amino-5-hydroxymethyl-2-methylpyrimidine => ADP + H+ + 4-Amino-2-methyl-5-phosphomethylpyrimidine | unknown | 2.7.1.49 | RPE_RS07365 | -
ISC [2Fe-2S] Transfer | 4 H+ + IscU with bound [2Fe-2S] cluster => [2Fe-2S] iron-sulfur cluster + IscU scaffold protein | unknown | - | (RPE_RS22585 and RPE_RS13180) or RPE_RS14880 or RPE_RS22590 | -
ISC [4Fe-4S] Reduction | 2 H+ + FADH2 + IscU with two bound [2Fe-2S] clusters => FAD + IscU with bound [4Fe-4S] cluster | unknown | - | RPE_RS22585 | -
ISC [4Fe-4S] Transfer | 4 H+ + IscU with bound [4Fe-4S] cluster => IscU scaffold protein + [4Fe-4S] iron-sulfur cluster | unknown | - | (RPE_RS22585 and RPE_RS13180) or RPE_RS14880 or RPE_RS22590 | -
NAD diphosphatase | H2O + NAD+ => NMN + 2 H+ + AMP | unknown | 3.6.1.22, 3.6.1.9 | RPE_RS24060 | -
Nicotinamide-nucleotide amidase | NMN + H2O => Nicotinate D-ribonucleotide + Ammonium | unknown | 3.5.1.42 | RPE_RS13830 | -
Nicotinamide-nucleotide adenylyltransferase | NMN + H+ + ATP => Diphosphate + NAD+ | unknown | 2.7.7.1, 2.7.7.18 | RPE_RS01345 | -
Tyrosine lyase | S-Adenosyl-L-methionine + L-Tyrosine + NADPH => H+ + 5'-Deoxyadenosine + L-Methionine + NADP+ + Dehydroglycine + P-Cresol | unknown | 4.1.99.19 | RPE_RS10390 | -
4-amino-2-methyl-5-phosphomethylpyrimidine synthetase | H2O + 5-amino-1-(5-phospho-D-ribosyl)imidazole => 4 H+ + 2 Formate + 4-Amino-2-methyl-5-phosphomethylpyrimidine | unknown | - | RPE_RS10380 | -
L-aspartate oxidase | O2 + L-Aspartate + H2O => Oxaloacetate + Ammonium + Hydrogen peroxide | unknown | 1.4.3.16, 1.4.3.2 | RPE_RS21995 | -
FAD reductase | NADH + H+ + FAD => NAD+ + FADH2 | unknown | 1.5.1.36, 1.5.1.37, 1.5.1.45 | RPE_RS16015 | -
5 formethyltetrahydrofolate cyclo ligase | ATP + 5-Formyltetrahydrofolate => Phosphate + ADP + 5,10-Methenyltetrahydrofolate | unknown | 6.3.3.2 | RPE_RS23860 | -
GTP cyclohydrolase II (25drapp) | GTP + 3 H2O => 2 H+ + Diphosphate + Formate + 2,5-Diamino-6-(ribosylamino)-4-(3H)-pyrimidinone 5'-phosphate | unknown | 3.5.4.25 | RPE_RS21785 | -
Diaminohydroxyphosphoribosylaminopryrimidine deaminase (25drapp) | H2O + H+ + 2,5-Diamino-6-(ribosylamino)-4-(3H)-pyrimidinone 5'-phosphate => 5-Amino-6-(5'-phosphoribosylamino)uracil + Ammonium | unknown | 3.5.4.26 | RPE_RS14120 | -
5-amino-6-(5-phosphoribosylamino)uracil reductase | 5-Amino-6-(5'-phosphoribosylamino)uracil + H+ + NADPH => 5-Amino-6-(5'-phosphoribitylamino)uracil + NADP+ | unknown | 1.1.1.193 | RPE_RS14120 | -
Pyrimidine phosphatase | 5-Amino-6-(5'-phosphoribitylamino)uracil + H2O <=> Phosphate + 4-(1-D-Ribitylamino)-5-aminouracil | unknown | 3.1.3.-, 3.1.3.104 | RPE_RS22735 | -
NAD synthase (nh3) | Deamino-NAD+ + ATP + Ammonium => H+ + AMP + Diphosphate + NAD+ | unknown | 6.3.1.5, 6.3.5.1 | RPE_RS02890 or RPE_RS10005 | -
Nmn hydrolysis | H2O + NMN => Phosphate + N Ribosylnicotinamide C11H15N2O5 | unknown | 3.1.3.-, 3.1.3.5 | RPE_RS19715 | -
Biotin sulfoxide reductase | H+ + NADPH + D-biotin d-sulfoxide => H2O + NADP+ + Biotin | unknown | 1.-.-.- | - | -
Riboflavin kinase | Riboflavin C17H20N4O6 + ATP => FMN C17H19N4O9P + ADP + H+ | unknown | 2.7.1.26 | RPE_RS07100 | -
Acid phosphatase (FMN) | FMN C17H19N4O9P + H2O => Phosphate + Riboflavin C17H20N4O6 | unknown | 3.1.3.102, 3.1.3.2 | RPE_RS13545 | -

Genes: RPE_RS21940, RPE_RS04005, RPE_RS11785, RPE_RS06625, RPE_RS12815, RPE_RS20800, RPE_RS01825, RPE_RS14490, RPE_RS00225, RPE_RS03015, RPE_RS04425, RPE_RS08905, RPE_RS11005, RPE_RS11345, RPE_RS11390, RPE_RS16125, RPE_RS16745, RPE_RS18055, RPE_RS18260, RPE_RS18465, RPE_RS18470, RPE_RS22245, RPE_RS22640, RPE_RS22950, RPE_RS23460, RPE_RS02975, RPE_RS04085, RPE_RS11235, RPE_RS11790, RPE_RS16945, RPE_RS19240, RPE_RS00885, RPE_RS16785, RPE_RS00560, RPE_RS02295, RPE_RS11210, RPE_RS13830, RPE_RS01340, RPE_RS09350, RPE_RS01395, RPE_RS15115, RPE_RS00090, RPE_RS09815, RPE_RS02345, RPE_RS13835, RPE_RS19225, RPE_RS06780, RPE_RS14120, RPE_RS01895, RPE_RS09245, RPE_RS19685, RPE_RS17300, RPE_RS21995, RPE_RS05390, RPE_RS22735, RPE_RS21785, RPE_RS12835, RPE_RS14130, RPE_RS19235, RPE_RS17105, RPE_RS14140, RPE_RS22075, RPE_RS23745, RPE_RS22410, RPE_RS22420, RPE_RS11125, RPE_RS03050, RPE_RS03055, RPE_RS04925, RPE_RS09175, RPE_RS11315, RPE_RS11535, RPE_RS14335, RPE_RS18895, RPE_RS20540, RPE_RS07365, RPE_RS06585, RPE_RS22000, RPE_RS13890, RPE_RS07100, RPE_RS09985, RPE_RS24020, RPE_RS21085, RPE_RS09340, RPE_RS11840, RPE_RS09125, RPE_RS24405, RPE_RS10920, RPE_RS01800, RPE_RS22200, RPE_RS06650, RPE_RS01700, RPE_RS01290, RPE_RS03715, RPE_RS10130, RPE_RS10135, RPE_RS14195, RPE_RS16575, RPE_RS16585, RPE_RS12855, RPE_RS01285, RPE_RS15865, RPE_RS22935, RPE_RS17040, RPE_RS17050, RPE_RS17045, RPE_RS12730, RPE_RS17225, RPE_RS04765, RPE_RS13070, RPE_RS23385, RPE_RS23395, RPE_RS13545, RPE_RS03385, RPE_RS23690, RPE_RS15195, RPE_RS10385, RPE_RS00160, RPE_RS15190, RPE_RS14110, RPE_RS08210, RPE_RS15250, RPE_RS10380, RPE_RS12900, RPE_RS18655, RPE_RS08370, RPE_RS11070, RPE_RS24230, RPE_RS19715, RPE_RS12985, RPE_RS00265, RPE_RS00590, RPE_RS00840, RPE_RS01465, RPE_RS04500, RPE_RS11500, RPE_RS12915, RPE_RS14105, RPE_RS16175, RPE_RS18115, RPE_RS19585, RPE_RS22255, RPE_RS23565, RPE_RS14025, RPE_RS22695, RPE_RS09145, RPE_RS20640, RPE_RS00790, RPE_RS15805, RPE_RS15200, RPE_RS06890, RPE_RS16450, RPE_RS16415, RPE_RS04405, RPE_RS22585, RPE_RS13180, RPE_RS14880, RPE_RS22590, RPE_RS13820, RPE_RS00925, RPE_RS03730, RPE_RS05180, RPE_RS04670, RPE_RS04665, RPE_RS01225, RPE_RS24060, RPE_RS15565, RPE_RS02360, RPE_RS02040, RPE_RS14050, RPE_RS14885, RPE_RS14890, RPE_RS14895, RPE_RS14900, RPE_RS14910, RPE_RS08865, RPE_RS17200, RPE_RS10390, RPE_RS23775, RPE_RS01780, RPE_RS09345, RPE_RS16015, RPE_RS23860, RPE_RS02890, RPE_RS10005, RPE_RS02355, RPE_RS22120, RPE_RS01345, RPE_RS05405, RPE_RS13560

Subsystem: Cofactor and Prosthetic Group Biosynthesis